Fatty acid elongation in an organism or community that the file does not name
Subsystem of iThom (maureencarey/paradigm), a genome-scale metabolic model of an organism or community that the file does not name. It holds 6 reactions.
The model file names no subsystems; reactions are grouped by the subsystem or pathway that their identifiers have in BiGG, VMH, KEGG or MetaCyc, so a group may be only a fragment of its pathway.

- Acetyl-CoA + 9 H+ + 3 Malonyl CoA + 6 NADPH → 3 CO2 + 3 CoA + 3 H2O + 6 NADP+ + Octanoyl-CoA (n-C8:0CoA) in the cytoplasm. Fatty acyl CoA synthase  n C80CoA   lumped reaction (EC 2.3.1.86), no gene assigned.
- 3 H+ + Malonyl CoA + 2 NADPH + Octanoyl-CoA (n-C8:0CoA) → CO2 + CoA + Decanoyl-CoA (n-C10:0CoA) + H2O + 2 NADP+ in the cytoplasm. Fatty acyl CoA synthase  n C100CoA (EC 2.3.1.86), no gene assigned.
- Decanoyl-CoA (n-C10:0CoA) + 3 H+ + Malonyl CoA + 2 NADPH → CO2 + CoA + Dodecanoyl-CoA (n-C12:0CoA) + H2O + 2 NADP+ in the cytoplasm. Fatty acyl CoA synthase  n C120CoA (EC 2.3.1.86), no gene assigned.
- Dodecanoyl-CoA (n-C12:0CoA) + 3 H+ + Malonyl CoA + 2 NADPH → CO2 + CoA + H2O + 2 NADP+ + Tetradecanoyl-CoA (n-C14:0CoA) in the cytoplasm. Fatty acyl CoA synthase  n C140CoA (EC 2.3.1.86), no gene assigned.
- 3 H+ + Malonyl CoA + 2 NADPH + Tetradecanoyl-CoA (n-C14:0CoA) → CO2 + CoA + H2O + 2 NADP+ + Palmitoyl-CoA (n-C16:0CoA) in the cytoplasm. Fatty acyl CoA synthase  n C160CoA (EC 2.3.1.86), no gene assigned.
- 3 H+ + Malonyl CoA + 2 NADPH + Palmitoyl-CoA (n-C16:0CoA) → CO2 + CoA + H2O + 2 NADP+ + Stearoyl-CoA (n-C18:0CoA) in the cytoplasm. Fatty acyl CoA synthase  n C180CoA (EC 2.3.1.86), no gene assigned.